One subsystem of output_orthofinder_from_ec042 (PaulineGHG/aucomana), a genome-scale metabolic model of an organism or community that the file does not name: 3 reactions and 5 genes.

1. acetyl-CoA acetyltransferase
   2 acetyl-CoA <-> CoA + acetoacetyl-CoA  (cytosol)
   Genes: (UTI89_C4430) or (UTI89_C2506) or (UTI89_C2626)

2. fatty oxidation complex subunit alpha [includes: enoyl-CoA hydratase; delta(3)-cis-delta(2)-trans-enoyl-CoA isomerase; 3-hydroxyacyl-CoA dehydrogenase; 3 hydroxybutyryl-CoA epimerase]
   (S)-3-hydroxybutanoyl-CoA + NAD+ <-> acetoacetyl-CoA + NADH + H+  (cytosol)
   Genes: (UTI89_C2625) or (UTI89_C4431)

3. (S)-3-hydroxybutanoyl-CoA dehydrogenase
   (S)-3-hydroxybutanoyl-CoA <-> H2O + crotonyl-CoA  (cytosol)
   Genes: UTI89_C2625

Subsystem: pyruvate fermentation to butanol I